The Consensus Genome-Scale Metabolic Model of Yeast (hongzhonglu/digital_cell_course): Transport [c, g]
Organism: Saccharomyces cerevisiae S288C
12 reactions and 1 gene.

reaction | equation | compartment | EC | gene rule | PMID
r_1801: GDP transport | GDP [Golgi] ⇌ GDP [cytoplasm] | several | - | - | -
r_1826: H+ diffusion | H+ [cytoplasm] ⇌ H+ [Golgi] | several | - | - | -
r_2095: water diffusion | H2O [cytoplasm] ⇌ H2O [Golgi] | several | - | - | -
r_4051: ceramide transport | ceramide backbone [Golgi] → ceramide backbone [cytoplasm] | several | - | - | -
r_4052: inositol phosphomannosylinositol phosphoceramide transport | inositol phosphomannosylinositol phosphoceramide backbone [Golgi] → inositol phosphomannosylinositol phosphoceramide backbone [cytoplasm] | several | - | - | -
r_4053: inositol-P-ceramide transport | inositol-P-ceramide backbone [Golgi] → inositol-P-ceramide backbone [cytoplasm] | several | - | - | -
r_4054: mannosylinositol phosphorylceramide transport | mannosylinositol phosphorylceramide backbone [Golgi] → mannosylinositol phosphorylceramide backbone [cytoplasm] | several | - | - | -
r_4238: Calcium-transporting ATPase 2 (EC 3.6.3.8) (Golgi Ca(2+)-ATPase) | H2O [Golgi] + Ca(2+) [cytoplasm] + ATP [Golgi] → H+ [Golgi] + phosphate [Golgi] + Ca(2+) [Golgi] + ADP [Golgi] | several | 3.6.3.8 | PMR1 | -
r_4607: phosphate transport | phosphate [cytoplasm] ⇌ phosphate [Golgi] | several | - | - | -
r_4609: UDP transport | UDP [cytoplasm] ⇌ UDP [Golgi] | several | - | - | -
r_4611: UMP transport | UMP [cytoplasm] ⇌ UMP [Golgi] | several | - | - | -
r_4628: UDP-N-acetyl-alpha-D-glucosamine transport | UDP-N-acetyl-alpha-D-glucosamine [cytoplasm] ⇌ UDP-N-acetyl-alpha-D-glucosamine [Golgi] | several | - | - | -